Steroid biosynthesis in Saccharomyces cerevisiae S288C
Subsystem of The Consensus Genome-Scale Metabolic Model of Yeast (hongzhonglu/digital_cell_course), a genome-scale metabolic model of Saccharomyces cerevisiae S288C. It holds 32 reactions and 17 genes.

reaction | equation | compartment | EC | gene rule | PMID
r_0126: acyl-CoA:sterol acyltransferase (oleoyl-CoA:episterol), ER membrane | oleoyl-CoA + episterol <=> CoA + episteryl oleate | endoplasmic reticulum membrane | 2.3.1.26 | ARE1 [YCR048W] | 10672016
r_0127: acyl-CoA:sterol acyltransferase (oleoyl-CoA:ergosterol), ER membrane | oleoyl-CoA + ergosterol => CoA + ergosteryl oleate | endoplasmic reticulum membrane | 2.3.1.26 | ARE1 [YCR048W] or ARE2 [YNR019W] | 10672016
r_0128: acyl-CoA:sterol acyltransferase (oleoyl-CoA:fecosterol), ER membrane | oleoyl-CoA + fecosterol <=> CoA + fecosteryl oleate | endoplasmic reticulum membrane | 2.3.1.26 | ARE1 [YCR048W] | 10672016
r_0129: acyl-CoA:sterol acyltransferase (oleoyl-CoA:lanosterol), ER membrane | oleoyl-CoA + lanosterol => CoA + lanosteryl oleate | endoplasmic reticulum membrane | 2.3.1.26 | ARE1 [YCR048W] | 10672016
r_0130: acyl-CoA:sterol acyltransferase (oleoyl-CoA:zymosterol), ER membrane | oleoyl-CoA + zymosterol <=> CoA + zymosteryl oleate | endoplasmic reticulum membrane | 2.3.1.26 | ARE1 [YCR048W] | 10672016
r_0131: acyl-CoA:sterol acyltransferase (palmitoleoyl-CoA:episterol), ER membrane | palmitoleoyl-CoA(4-) + episterol <=> CoA + episteryl palmitoleate | endoplasmic reticulum membrane | 2.3.1.26 | ARE1 [YCR048W] | 10672016
r_0132: acyl-CoA:sterol acyltransferase (palmitoleoyl-CoA:ergosterol), ER membrane | palmitoleoyl-CoA(4-) + ergosterol <=> CoA + ergosteryl palmitoleate | endoplasmic reticulum membrane | 2.3.1.26 | ARE1 [YCR048W] or ARE2 [YNR019W] | 10672016
r_0133: acyl-CoA:sterol acyltransferase (palmitoleoyl-CoA:fecosterol), ER membrane | palmitoleoyl-CoA(4-) + fecosterol <=> CoA + fecosteryl palmitoleate | endoplasmic reticulum membrane | 2.3.1.26 | ARE1 [YCR048W] | 10672016
r_0134: acyl-CoA:sterol acyltransferase (palmitoleoyl-CoA:lanosterol), ER membrane | palmitoleoyl-CoA(4-) + lanosterol <=> CoA + lanosteryl palmitoleate | endoplasmic reticulum membrane | 2.3.1.26 | ARE1 [YCR048W] | 10672016
r_0135: acyl-CoA:sterol acyltransferase (palmitoleoyl-CoA:zymosterol), ER membrane | palmitoleoyl-CoA(4-) + zymosterol <=> CoA + zymosteryl palmitoleate | endoplasmic reticulum membrane | 2.3.1.26 | ARE1 [YCR048W] | 10672016
r_0244: C-s24 sterol reductase | ergosta-5,7,22,24(28)-tetraen-3beta-ol + H+ + NADPH => ergosterol + NADP(+) | endoplasmic reticulum | 1.3.1.71 | ERG4 [YGL012W] | -
r_0698: lanosterol synthase | (S)-2,3-epoxysqualene => lanosterol | cytoplasm | 5.4.99.7 | ERG7 [YHR072W] | -
r_0317: cytochrome P450 lanosterol 14-alpha-demethylase (NADP) | 2 H+ + lanosterol + 3 NADPH + 3 oxygen => 4,4-dimethyl-5alpha-cholesta-8,14,24-trien-3beta-ol + formate + 4 H2O + 3 NADP(+) | cytoplasm | 1.14.13.70, 1.6.2.4 | ERG11 [YHR007C] and NCP1 [YHR042W] | 10622712
r_0231: C-14 sterol reductase | 4,4-dimethyl-5alpha-cholesta-8,14,24-trien-3beta-ol + H+ + NADPH => 14-demethyllanosterol + NADP(+) | cytoplasm | 1.3.1.70 | ERG24 [YNL280C] | -
r_0241: C-4 sterol methyl oxidase (4,4-dimethylzymosterol) | 14-demethyllanosterol [cytoplasm] + 5 H+ [cytoplasm] + 3 oxygen [cytoplasm] + 6 Ferrocytochrome b5 [endoplasmic reticulum membrane] => 4beta-methylzymosterol-4alpha-carboxylic acid [cytoplasm] + 4 H2O [cytoplasm] + 6 Ferricytochrome b5 [endoplasmic reticulum membrane] | several | 1.14.13.72 | ERG25 [YGR060W] | -
r_0235: C-3 sterol dehydrogenase (4-methylzymosterol) | 4beta-methylzymosterol-4alpha-carboxylic acid + NAD => 3-dehydro-4-methylzymosterol + CO2 + NADH | cytoplasm | 1.1.1.170 | ERG26 [YGL001C] | -
r_0236: C-3 sterol keto reductase (4-methylzymosterol) | 3-dehydro-4-methylzymosterol + H+ + NADPH => 4alpha-methylzymosterol + NADP(+) | cytoplasm | 1.1.1.270 | ERG27 [YLR100W] | -
r_0238: C-4 methyl sterol oxidase | 4alpha-methylzymosterol + H+ + NADPH + oxygen => H2O + NADP(+) + zymosterol intermediate 1a | cytoplasm | 1.14.13.72 | ERG25 [YGR060W] | -
r_0234: C-3 sterol dehydrogenase | NADP(+) + zymosterol intermediate 1c => CO2 + NADPH + zymosterol intermediate 2 | cytoplasm | 1.1.1.170 | ERG26 [YGL001C] | 22194828
r_0237: C-3 sterol keto reductase (zymosterol) | H+ + NADPH + zymosterol intermediate 2 => NADP(+) + zymosterol | cytoplasm | 1.1.1.270 | ERG27 [YLR100W] | -
r_0986: S-adenosyl-methionine delta-24-sterol-c-methyltransferase | S-adenosyl-L-methionine + zymosterol => fecosterol + H+ + S-adenosyl-L-homocysteine | cytoplasm | 2.1.1.41 | ERG6 [YML008C] | -
r_0243: C-8 sterol isomerase | fecosterol => episterol | cytoplasm | 5.-.-.- | ERG2 [YMR202W] | -
r_0242: C-5 sterol desaturase | episterol + H+ + NADPH + oxygen => ergosta-5,7,24(28)-trien-3beta-ol + 2 H2O + NADP(+) | cytoplasm | 1.14.19.20 | ERG3 [YLR056W] | -
r_0233: C-22 sterol desaturase (NADP) | ergosta-5,7,24(28)-trien-3beta-ol + H+ + NADPH + oxygen => ergosta-5,7,22,24(28)-tetraen-3beta-ol + 2 H2O + NADP(+) | cytoplasm | 1.14.19.41 | ERG5 [YMR015C] | -
r_1682: cholestenol delta-isomerase, lumped reaction | oxygen + S-adenosyl-L-methionine + zymosterol => ergosta-5,7,22,24(28)-tetraen-3beta-ol + H+ + 2 H2O + S-adenosyl-L-homocysteine | cytoplasm | - | - | -
r_0239: C-4 methyl sterol oxidase | H+ + NADPH + oxygen + zymosterol intermediate 1a => 2 H2O + NADP(+) + zymosterol intermediate 1b | cytoplasm | 1.14.13.72 | ERG25 [YGR060W] | -
r_0240: C-4 methyl sterol oxidase | NADPH + oxygen + zymosterol intermediate 1b => H2O + NADP(+) + zymosterol intermediate 1c | cytoplasm | 1.14.13.72 | ERG25 [YGR060W] | 22194828
r_1010: squalene epoxidase (NAD) | H+ + NADH + oxygen + squalene => (S)-2,3-epoxysqualene + H2O + NAD | endoplasmic reticulum | 1.14.14.17 | ERG1 [YGR175C] | 10622712
r_1011: squalene epoxidase (NADP) | H+ + NADPH + oxygen + squalene => (S)-2,3-epoxysqualene + H2O + NADP(+) | endoplasmic reticulum | 1.14.14.17 | ERG1 [YGR175C] | 10622712
r_1012: squalene synthase | 2 farnesyl diphosphate + H+ + NADPH => 2 diphosphate + NADP(+) + squalene | cytoplasm | 2.5.1.21 | ERG9 [YHR190W] | -
r_3262: zymosteryl ester hydrolase (16:1), cell envelope | H2O + zymosteryl palmitoleate => H+ + zymosterol + palmitoleate | cell envelope | 3.1.1.13 | YEH2 [YLR020C] | 15632184
r_3263: zymosteryl ester hydrolase (18:1), cell envelope | H2O + zymosteryl oleate => H+ + zymosterol + oleate | cell envelope | 3.1.1.13 | YEH2 [YLR020C] | 15632184

Genes: ARE1, ARE2, ERG24, ERG5, ERG26, ERG27, ERG25, ERG3, ERG2, ERG4, ERG11, NCP1, ERG7, ERG6, ERG1, ERG9, YEH2